A KEGG organism pathway
Organism: Actinomyces oris (Prokaryotes > Bacteria > Actinomycetota > Actinomyces) (part 1 of 5)
Derived from the reference map by orthology, which does not show that the pathway is active here.

Reaction sequence 1:
Step 1: Acetyl-[acyl-carrier protein] + Malonyl-[acyl-carrier protein] <=> Acetoacetyl-[acp]. Acetyl-[acyl-carrier protein] + Malonyl-[acyl-carrier protein] <=> Acetoacetyl-[acp] + CO2 + Acyl-carrier protein (R04355, EC 2.3.1.179, 2.3.1.-). Catalysed by 3-oxoacyl-[acyl-carrier-protein] synthase II: AXE84_10265; fatty acid synthase, bacteria type: AXE84_10965.
Step 2: Acetoacetyl-[acp] <=> (3R)-3-Hydroxybutanoyl-[acyl-carrier protein]. (3R)-3-Hydroxybutanoyl-[acyl-carrier protein] + NADP+ <=> Acetoacetyl-[acp] + NADPH + H+ (R04533, EC 1.1.1.100, 2.3.1.-). Catalysed by 3-oxoacyl-[acyl-carrier protein] reductase: AXE84_03815, AXE84_11915; fatty acid synthase, bacteria type: AXE84_10965.
Step 3: (3R)-3-Hydroxybutanoyl-[acyl-carrier protein] <=> But-2-enoyl-[acyl-carrier protein]. (3R)-3-Hydroxybutanoyl-[acyl-carrier protein] <=> But-2-enoyl-[acyl-carrier protein] + H2O (R04428, EC 2.3.1.-). Catalysed by fatty acid synthase, bacteria type: AXE84_10965.
Step 4: But-2-enoyl-[acyl-carrier protein] <=> Butyryl-[acp]. Butyryl-[acp] + NAD+ <=> But-2-enoyl-[acyl-carrier protein] + NADH + H+ (R04429, EC 2.3.1.-). Catalysed by fatty acid synthase, bacteria type: AXE84_10965.
Step 5: Butyryl-[acp] + Malonyl-[acyl-carrier protein] <=> 3-Oxohexanoyl-[acp]. Butyryl-[acp] + Malonyl-[acyl-carrier protein] <=> 3-Oxohexanoyl-[acp] + CO2 + Acyl-carrier protein (R04952, EC 2.3.1.179, 2.3.1.-). Catalysed by 3-oxoacyl-[acyl-carrier-protein] synthase II: AXE84_10265; fatty acid synthase, bacteria type: AXE84_10965.
Step 6: 3-Oxohexanoyl-[acp] <=> (3R)-3-Hydroxyhexanoyl-[acyl-carrier protein]. (3R)-3-Hydroxyhexanoyl-[acyl-carrier protein] + NADP+ <=> 3-Oxohexanoyl-[acp] + NADPH + H+ (R04953, EC 1.1.1.100, 2.3.1.-). Catalysed by 3-oxoacyl-[acyl-carrier protein] reductase: AXE84_03815, AXE84_11915; fatty acid synthase, bacteria type: AXE84_10965.
Step 7: (3R)-3-Hydroxyhexanoyl-[acyl-carrier protein] <=> trans-Hex-2-enoyl-[acp]. (3R)-3-Hydroxyhexanoyl-[acyl-carrier protein] <=> trans-Hex-2-enoyl-[acp] + H2O (R04954, EC 2.3.1.-). Catalysed by fatty acid synthase, bacteria type: AXE84_10965.
Step 8: trans-Hex-2-enoyl-[acp] <=> Hexanoyl-[acp]. Hexanoyl-[acp] + NAD+ <=> trans-Hex-2-enoyl-[acp] + NADH + H+ (R04955, EC 2.3.1.-). Catalysed by fatty acid synthase, bacteria type: AXE84_10965.
Step 9: Hexanoyl-[acp] + Malonyl-[acyl-carrier protein] <=> 3-Oxooctanoyl-[acp]. Hexanoyl-[acp] + Malonyl-[acyl-carrier protein] <=> 3-Oxooctanoyl-[acp] + CO2 + Acyl-carrier protein (R04957, EC 2.3.1.179, 2.3.1.-). Catalysed by 3-oxoacyl-[acyl-carrier-protein] synthase II: AXE84_10265; fatty acid synthase, bacteria type: AXE84_10965.
Step 10: 3-Oxooctanoyl-[acp] <=> (3R)-3-Hydroxyoctanoyl-[acyl-carrier protein]. (3R)-3-Hydroxyoctanoyl-[acyl-carrier protein] + NADP+ <=> 3-Oxooctanoyl-[acp] + NADPH + H+ (R04536, EC 1.1.1.100, 2.3.1.-). Catalysed by 3-oxoacyl-[acyl-carrier protein] reductase: AXE84_03815, AXE84_11915; fatty acid synthase, bacteria type: AXE84_10965.
Step 11: (3R)-3-Hydroxyoctanoyl-[acyl-carrier protein] <=> trans-Oct-2-enoyl-[acp]. (3R)-3-Hydroxyoctanoyl-[acyl-carrier protein] <=> trans-Oct-2-enoyl-[acp] + H2O (R04537, EC 2.3.1.-). Catalysed by fatty acid synthase, bacteria type: AXE84_10965.
Step 12: trans-Oct-2-enoyl-[acp] <=> Octanoyl-[acp]. Octanoyl-[acp] + NAD+ <=> trans-Oct-2-enoyl-[acp] + NADH + H+ (R04958, EC 2.3.1.-). Catalysed by fatty acid synthase, bacteria type: AXE84_10965.
Step 13: Octanoyl-[acp] + Malonyl-[acyl-carrier protein] <=> 3-Oxodecanoyl-[acp]. Octanoyl-[acp] + Malonyl-[acyl-carrier protein] <=> 3-Oxodecanoyl-[acp] + CO2 + Acyl-carrier protein (R04960, EC 2.3.1.179, 2.3.1.-). Catalysed by 3-oxoacyl-[acyl-carrier-protein] synthase II: AXE84_10265; fatty acid synthase, bacteria type: AXE84_10965.
Step 14: 3-Oxodecanoyl-[acp] <=> (3R)-3-Hydroxydecanoyl-[acyl-carrier protein]. (3R)-3-Hydroxydecanoyl-[acyl-carrier protein] + NADP+ <=> 3-Oxodecanoyl-[acp] + NADPH (R04534, EC 1.1.1.100, 2.3.1.-). Catalysed by 3-oxoacyl-[acyl-carrier protein] reductase: AXE84_03815, AXE84_11915; fatty acid synthase, bacteria type: AXE84_10965.
Step 15: (3R)-3-Hydroxydecanoyl-[acyl-carrier protein] <=> trans-Dec-2-enoyl-[acp]. (3R)-3-Hydroxydecanoyl-[acyl-carrier protein] <=> trans-Dec-2-enoyl-[acp] + H2O (R04535, EC 2.3.1.-). Catalysed by fatty acid synthase, bacteria type: AXE84_10965.
Step 16: trans-Dec-2-enoyl-[acp] <=> Decanoyl-[acp]. Decanoyl-[acp] + NAD+ <=> trans-Dec-2-enoyl-[acp] + NADH + H+ (R04961, EC 2.3.1.-). Catalysed by fatty acid synthase, bacteria type: AXE84_10965.
Step 17: Decanoyl-[acp] + Malonyl-[acyl-carrier protein] <=> 3-Oxododecanoyl-[acp]. Decanoyl-[acp] + Malonyl-[acyl-carrier protein] <=> 3-Oxododecanoyl-[acp] + CO2 + Acyl-carrier protein (R04963, EC 2.3.1.179, 2.3.1.-). Catalysed by 3-oxoacyl-[acyl-carrier-protein] synthase II: AXE84_10265; fatty acid synthase, bacteria type: AXE84_10965.
Step 18: 3-Oxododecanoyl-[acp] <=> (3R)-3-Hydroxydodecanoyl-[acyl-carrier protein]. (3R)-3-Hydroxydodecanoyl-[acyl-carrier protein] + NADP+ <=> 3-Oxododecanoyl-[acp] + NADPH + H+ (R04964, EC 1.1.1.100, 2.3.1.-). Catalysed by 3-oxoacyl-[acyl-carrier protein] reductase: AXE84_03815, AXE84_11915; fatty acid synthase, bacteria type: AXE84_10965.
Step 19: (3R)-3-Hydroxydodecanoyl-[acyl-carrier protein] <=> trans-Dodec-2-enoyl-[acp]. (3R)-3-Hydroxydodecanoyl-[acyl-carrier protein] <=> trans-Dodec-2-enoyl-[acp] + H2O (R04965, EC 2.3.1.-). Catalysed by fatty acid synthase, bacteria type: AXE84_10965.
Step 20: trans-Dodec-2-enoyl-[acp] <=> Dodecanoyl-[acyl-carrier protein]. Dodecanoyl-[acyl-carrier protein] + NAD+ <=> trans-Dodec-2-enoyl-[acp] + NADH + H+ (R04724, EC 2.3.1.-). Catalysed by fatty acid synthase, bacteria type: AXE84_10965.
Step 21: Dodecanoyl-[acyl-carrier protein] + Malonyl-[acyl-carrier protein] <=> 3-Oxotetradecanoyl-[acp]. Dodecanoyl-[acyl-carrier protein] + Malonyl-[acyl-carrier protein] <=> 3-Oxotetradecanoyl-[acp] + CO2 + Acyl-carrier protein (R04726, EC 2.3.1.179, 2.3.1.-). Catalysed by 3-oxoacyl-[acyl-carrier-protein] synthase II: AXE84_10265; fatty acid synthase, bacteria type: AXE84_10965.
Step 22: 3-Oxotetradecanoyl-[acp] <=> (3R)-3-Hydroxytetradecanoyl-[acyl-carrier protein]. (3R)-3-Hydroxytetradecanoyl-[acyl-carrier protein] + NADP+ <=> 3-Oxotetradecanoyl-[acp] + NADPH + H+ (R04566, EC 1.1.1.100, 2.3.1.-). Catalysed by 3-oxoacyl-[acyl-carrier protein] reductase: AXE84_03815, AXE84_11915; fatty acid synthase, bacteria type: AXE84_10965.
Step 23: (3R)-3-Hydroxytetradecanoyl-[acyl-carrier protein] <=> trans-Tetradec-2-enoyl-[acp]. (3R)-3-Hydroxytetradecanoyl-[acyl-carrier protein] <=> trans-Tetradec-2-enoyl-[acp] + H2O (R04568, EC 2.3.1.-). Catalysed by fatty acid synthase, bacteria type: AXE84_10965.
Step 24: trans-Tetradec-2-enoyl-[acp] <=> Tetradecanoyl-[acp]. Tetradecanoyl-[acp] + NAD+ <=> trans-Tetradec-2-enoyl-[acp] + NADH + H+ (R04966, EC 2.3.1.-). Catalysed by fatty acid synthase, bacteria type: AXE84_10965.
Step 25: Tetradecanoyl-[acp] + Malonyl-[acyl-carrier protein] <=> 3-Oxohexadecanoyl-[acp]. Tetradecanoyl-[acp] + Malonyl-[acyl-carrier protein] <=> 3-Oxohexadecanoyl-[acp] + CO2 + Acyl-carrier protein (R04968, EC 2.3.1.179, 2.3.1.-). Catalysed by 3-oxoacyl-[acyl-carrier-protein] synthase II: AXE84_10265; fatty acid synthase, bacteria type: AXE84_10965.
Step 26: 3-Oxohexadecanoyl-[acp] <=> (3R)-3-Hydroxypalmitoyl-[acyl-carrier protein]. (3R)-3-Hydroxypalmitoyl-[acyl-carrier protein] + NADP+ <=> 3-Oxohexadecanoyl-[acp] + NADPH + H+ (R04543, EC 1.1.1.100, 2.3.1.-). Catalysed by 3-oxoacyl-[acyl-carrier protein] reductase: AXE84_03815, AXE84_11915; fatty acid synthase, bacteria type: AXE84_10965.
Step 27: (3R)-3-Hydroxypalmitoyl-[acyl-carrier protein] <=> trans-Hexadec-2-enoyl-[acp]. (3R)-3-Hydroxypalmitoyl-[acyl-carrier protein] <=> trans-Hexadec-2-enoyl-[acp] + H2O (R04544, EC 2.3.1.-). Catalysed by fatty acid synthase, bacteria type: AXE84_10965.
Step 28: trans-Hexadec-2-enoyl-[acp] <=> Hexadecanoyl-[acp]. Hexadecanoyl-[acp] + NAD+ <=> trans-Hexadec-2-enoyl-[acp] + NADH + H+ (R04969, EC 2.3.1.-). Catalysed by fatty acid synthase, bacteria type: AXE84_10965.

Reaction sequence 2:
Step 1: beta-D-Glucose 6-phosphate <=> D-Glucono-1,5-lactone 6-phosphate. beta-D-Glucose 6-phosphate + NADP+ <=> D-Glucono-1,5-lactone 6-phosphate + NADPH + H+ (R02736, EC 1.1.1.363, 1.1.1.49). Catalysed by glucose-6-phosphate 1-dehydrogenase: AXE84_11180. Alternatively: beta-D-Glucose 6-phosphate + NAD+ <=> D-Glucono-1,5-lactone 6-phosphate + NADH + H+ (R10907, EC 1.1.1.363). Catalysed by glucose-6-phosphate 1-dehydrogenase: AXE84_11180.
Step 2: D-Glucono-1,5-lactone 6-phosphate <=> 6-Phospho-D-gluconate. D-Glucono-1,5-lactone 6-phosphate + H2O <=> 6-Phospho-D-gluconate (R02035, EC 3.1.1.31). Catalysed by 6-phosphogluconolactonase: AXE84_11190.
Step 3: 6-Phospho-D-gluconate <=> D-Ribulose 5-phosphate. 6-Phospho-D-gluconate + NADP+ <=> D-Ribulose 5-phosphate + CO2 + NADPH + H+ (R01528, EC 1.1.1.44). Catalysed by 6-phosphogluconate dehydrogenase: AXE84_11175. Alternatively: 6-Phospho-D-gluconate + NAD+ <=> D-Ribulose 5-phosphate + CO2 + NADH + H+ (R10221, EC 1.1.1.343). Catalysed by 6-phosphogluconate dehydrogenase: AXE84_11175.
Step 4: D-Ribulose 5-phosphate <=> D-Xylulose 5-phosphate (R01529, EC 5.1.3.1). Catalysed by ribulose-phosphate 3-epimerase: AXE84_10950.
Step 5: From the product of step 3: D-Ribulose 5-phosphate <=> D-Ribose 5-phosphate. D-Ribose 5-phosphate <=> D-Ribulose 5-phosphate (R01056, EC 5.3.1.6). Catalysed by ribose 5-phosphate isomerase B: AXE84_06950, AXE84_06960, AXE84_08835.
Step 6: D-Ribose 5-phosphate + D-Xylulose 5-phosphate <=> Sedoheptulose 7-phosphate + D-Glyceraldehyde 3-phosphate. Sedoheptulose 7-phosphate + D-Glyceraldehyde 3-phosphate <=> D-Ribose 5-phosphate + D-Xylulose 5-phosphate (R01641, EC 2.2.1.1). Catalysed by transketolase: AXE84_02400.
Step 7: Sedoheptulose 7-phosphate + D-Glyceraldehyde 3-phosphate <=> D-Erythrose 4-phosphate + D-Fructose 6-phosphate (R08575, EC 2.2.1.2). Catalysed by transaldolase: AXE84_01670.
Step 8: D-Erythrose 4-phosphate + D-Xylulose 5-phosphate <=> D-Fructose 6-phosphate + D-Glyceraldehyde 3-phosphate. D-Fructose 6-phosphate + D-Glyceraldehyde 3-phosphate <=> D-Erythrose 4-phosphate + D-Xylulose 5-phosphate (R01067, EC 2.2.1.1). Catalysed by transketolase: AXE84_02400.
Step 9: D-Fructose 6-phosphate <=> alpha-D-Glucose 6-phosphate. alpha-D-Glucose 6-phosphate <=> D-Fructose 6-phosphate (R13199, EC 5.3.1.9). Catalysed by glucose-6-phosphate isomerase: AXE84_11225.
Step 10: alpha-D-Glucose 6-phosphate <=> beta-D-Glucose 6-phosphate (R02739, EC 5.1.3.15, 5.3.1.9). Catalysed by glucose-6-phosphate 1-epimerase: AXE84_11590; glucose-6-phosphate isomerase: AXE84_11225.

Reaction sequence 3:
Step 1: Pyruvate <=> (S)-2-Acetolactate. (S)-2-Acetolactate + CO2 <=> 2 Pyruvate (R00226, EC 2.2.1.6). Catalysed by acetolactate synthase I/II/III large subunit: AXE84_00900; acetolactate synthase I/III small subunit: AXE84_00895.
Step 2: (S)-2-Acetolactate <=> 3-Hydroxy-3-methyl-2-oxobutanoic acid (R05071, EC 1.1.1.86). Catalysed by ketol-acid reductoisomerase: AXE84_00890.
Step 3: 3-Hydroxy-3-methyl-2-oxobutanoic acid => (R)-2,3-Dihydroxy-3-methylbutanoate. (R)-2,3-Dihydroxy-3-methylbutanoate + NADP+ <=> 3-Hydroxy-3-methyl-2-oxobutanoic acid + NADPH + H+ (R04440, EC 1.1.1.86). Catalysed by ketol-acid reductoisomerase: AXE84_00890.
* Alternative to steps 2-3: (S)-2-Acetolactate => (R)-2,3-Dihydroxy-3-methylbutanoate. (R)-2,3-Dihydroxy-3-methylbutanoate + NADP+ <=> (S)-2-Acetolactate + NADPH + H+ (R04439, EC 1.1.1.86). Catalysed by ketol-acid reductoisomerase: AXE84_00890.
Step 4: (R)-2,3-Dihydroxy-3-methylbutanoate <=> 3-Methyl-2-oxobutanoic acid. (R)-2,3-Dihydroxy-3-methylbutanoate <=> 3-Methyl-2-oxobutanoic acid + H2O (R04441, EC 4.2.1.9). Catalysed by dihydroxy-acid dehydratase: AXE84_06610.
Step 5: 3-Methyl-2-oxobutanoic acid <=> L-Valine. L-Valine + 2-Oxoglutarate <=> 3-Methyl-2-oxobutanoic acid + L-Glutamate (R01214, EC 2.6.1.42). Catalysed by branched-chain amino acid aminotransferase: AXE84_00860.
Step 6: New starting compound: 2-Oxobutanoate <=> (S)-2-Aceto-2-hydroxybutanoate. Pyruvate + 2-Oxobutanoate <=> (S)-2-Aceto-2-hydroxybutanoate + CO2 (R08648, EC 2.2.1.6). Catalysed by acetolactate synthase I/II/III large subunit: AXE84_00900; acetolactate synthase I/III small subunit: AXE84_00895.
Step 7: (S)-2-Aceto-2-hydroxybutanoate <=> (R)-3-Hydroxy-3-methyl-2-oxopentanoate (R05069, EC 1.1.1.86). Catalysed by ketol-acid reductoisomerase: AXE84_00890.
Step 8: (R)-3-Hydroxy-3-methyl-2-oxopentanoate => (R)-2,3-Dihydroxy-3-methylpentanoate. (R)-2,3-Dihydroxy-3-methylpentanoate + NADP+ <=> (R)-3-Hydroxy-3-methyl-2-oxopentanoate + NADPH + H+ (R05068, EC 1.1.1.86). Catalysed by ketol-acid reductoisomerase: AXE84_00890.
Step 9: (R)-2,3-Dihydroxy-3-methylpentanoate <=> (S)-3-Methyl-2-oxopentanoic acid. (R)-2,3-Dihydroxy-3-methylpentanoate <=> (S)-3-Methyl-2-oxopentanoic acid + H2O (R05070, EC 4.2.1.9). Catalysed by dihydroxy-acid dehydratase: AXE84_06610.
Step 10: (S)-3-Methyl-2-oxopentanoic acid <=> L-Isoleucine. L-Isoleucine + 2-Oxoglutarate <=> (S)-3-Methyl-2-oxopentanoic acid + L-Glutamate (R02199, EC 2.6.1.42). Catalysed by branched-chain amino acid aminotransferase: AXE84_00860.

Reaction sequence 4:
Step 1: 5-Phospho-alpha-D-ribose 1-diphosphate + L-Glutamine <=> 5-Phosphoribosylamine. 5-Phosphoribosylamine + Diphosphate + L-Glutamate <=> L-Glutamine + 5-Phospho-alpha-D-ribose 1-diphosphate + H2O (R01072, EC 2.4.2.14). Catalysed by amidophosphoribosyltransferase: AXE84_03055.
Step 2: 5-Phosphoribosylamine <=> 5'-Phosphoribosylglycinamide. ATP + 5-Phosphoribosylamine + Glycine <=> ADP + Orthophosphate + 5'-Phosphoribosylglycinamide (R04144, EC 6.3.4.13). Catalysed by phosphoribosylamine---glycine ligase: AXE84_03180.
Step 3: 5'-Phosphoribosylglycinamide <=> 5'-Phosphoribosyl-N-formylglycinamide. Formate + ATP + 5'-Phosphoribosylglycinamide <=> ADP + Orthophosphate + 5'-Phosphoribosyl-N-formylglycinamide (R06974, EC 6.3.1.21). Catalysed by phosphoribosylglycinamide formyltransferase 2: AXE84_11305.
Step 4: 5'-Phosphoribosyl-N-formylglycinamide <=> 2-(Formamido)-N1-(5'-phosphoribosyl)acetamidine. ATP + 5'-Phosphoribosyl-N-formylglycinamide + L-Glutamine + H2O <=> ADP + Orthophosphate + 2-(Formamido)-N1-(5'-phosphoribosyl)acetamidine + L-Glutamate (R04463, EC 6.3.5.3). Catalysed by phosphoribosylformylglycinamidine synthase subunit PurS: AXE84_03160; phosphoribosylformylglycinamidine synthase subunit PurQ / glutaminase: AXE84_03155; phosphoribosylformylglycinamidine synthase subunit PurL: AXE84_03140.
Step 5: 2-(Formamido)-N1-(5'-phosphoribosyl)acetamidine <=> Aminoimidazole ribotide. ATP + 2-(Formamido)-N1-(5'-phosphoribosyl)acetamidine <=> ADP + Orthophosphate + Aminoimidazole ribotide (R04208, EC 6.3.3.1). Catalysed by phosphoribosylformylglycinamidine cyclo-ligase: AXE84_03050.
Step 6: Aminoimidazole ribotide <=> 5-Carboxyamino-1-(5-phospho-D-ribosyl)imidazole. ATP + Aminoimidazole ribotide + HCO3- <=> ADP + Orthophosphate + 5-Carboxyamino-1-(5-phospho-D-ribosyl)imidazole (R07404, EC 6.3.4.18). Catalysed by 5-(carboxyamino)imidazole ribonucleotide synthase: AXE84_07620.
Step 7: 5-Carboxyamino-1-(5-phospho-D-ribosyl)imidazole <=> 1-(5-Phospho-D-ribosyl)-5-amino-4-imidazolecarboxylate (R07405, EC 5.4.99.18). Catalysed by 5-(carboxyamino)imidazole ribonucleotide mutase: AXE84_07625.
Step 8: 1-(5-Phospho-D-ribosyl)-5-amino-4-imidazolecarboxylate <=> 1-(5'-Phosphoribosyl)-5-amino-4-(N-succinocarboxamide)-imidazole. ATP + 1-(5-Phospho-D-ribosyl)-5-amino-4-imidazolecarboxylate + L-Aspartate <=> ADP + Orthophosphate + 1-(5'-Phosphoribosyl)-5-amino-4-(N-succinocarboxamide)-imidazole (R04591, EC 6.3.2.6). Catalysed by phosphoribosylaminoimidazole-succinocarboxamide synthase: AXE84_03175.
Step 9: 1-(5'-Phosphoribosyl)-5-amino-4-(N-succinocarboxamide)-imidazole <=> 1-(5'-Phosphoribosyl)-5-amino-4-imidazolecarboxamide. 1-(5'-Phosphoribosyl)-5-amino-4-(N-succinocarboxamide)-imidazole <=> Fumarate + 1-(5'-Phosphoribosyl)-5-amino-4-imidazolecarboxamide (R04559, EC 4.3.2.2). Catalysed by adenylosuccinate lyase: AXE84_04435.
Step 10: 1-(5'-Phosphoribosyl)-5-amino-4-imidazolecarboxamide <=> 1-(5'-Phosphoribosyl)-5-formamido-4-imidazolecarboxamide. 10-Formyltetrahydrofolate + 1-(5'-Phosphoribosyl)-5-amino-4-imidazolecarboxamide <=> Tetrahydrofolate + 1-(5'-Phosphoribosyl)-5-formamido-4-imidazolecarboxamide (R04560, EC 2.1.2.3). Catalysed by phosphoribosylaminoimidazolecarboxamide formyltransferase / IMP cyclohydrolase: purH (AXE84_08480).
Step 11: 1-(5'-Phosphoribosyl)-5-formamido-4-imidazolecarboxamide <=> IMP. IMP + H2O <=> 1-(5'-Phosphoribosyl)-5-formamido-4-imidazolecarboxamide (R01127, EC 3.5.4.10). Catalysed by phosphoribosylaminoimidazolecarboxamide formyltransferase / IMP cyclohydrolase: purH.

Reaction sequence 5:
Step 1: alpha-D-Glucose <=> alpha-D-Glucose 6-phosphate. ATP + alpha-D-Glucose <=> ADP + alpha-D-Glucose 6-phosphate (R01786, EC 2.7.1.2). Catalysed by glucokinase: AXE84_00015, AXE84_00645, AXE84_05260. Alternatively: Polyphosphate + alpha-D-Glucose <=> Polyphosphate + alpha-D-Glucose 6-phosphate (R02189, EC 2.7.1.63). Catalysed by polyphosphate glucokinase: AXE84_01990, AXE84_06250.
Step 2: alpha-D-Glucose 6-phosphate <=> D-Fructose 6-phosphate. Reaction R13199 (AXE84_11225), as in step 9 of reaction sequence 2.
Step 3: D-Fructose 6-phosphate <=> D-Fructose 1,6-bisphosphate. ATP + D-Fructose 6-phosphate <=> ADP + D-Fructose 1,6-bisphosphate (R00756, EC 2.7.1.11). Catalysed by 6-phosphofructokinase 1: AXE84_08455; ATP-dependent phosphofructokinase / diphosphate-dependent phosphofructokinase: AXE84_11085.
Step 4: D-Fructose 1,6-bisphosphate <=> Glycerone phosphate + D-Glyceraldehyde 3-phosphate (R01068, EC 4.1.2.13). Catalysed by fructose-bisphosphate aldolase, class II: AXE84_03280.
Step 5: Glycerone phosphate <=> D-Glyceraldehyde 3-phosphate. D-Glyceraldehyde 3-phosphate <=> Glycerone phosphate (R01015, EC 5.3.1.1). Catalysed by triosephosphate isomerase (TIM): AXE84_11275.
Step 6: D-Glyceraldehyde 3-phosphate <=> 3-Phospho-D-glyceroyl phosphate. D-Glyceraldehyde 3-phosphate + Orthophosphate + NAD+ <=> 3-Phospho-D-glyceroyl phosphate + NADH + H+ (R01061, EC 1.2.1.12). Catalysed by glyceraldehyde 3-phosphate dehydrogenase (phosphorylating): AXE84_00325, AXE84_11285.
Step 7: 3-Phospho-D-glyceroyl phosphate <=> 3-Phospho-D-glycerate. ATP + 3-Phospho-D-glycerate <=> ADP + 3-Phospho-D-glyceroyl phosphate (R01512, EC 2.7.2.3). Catalysed by phosphoglycerate kinase: pgk (AXE84_11280).
Step 8: 3-Phospho-D-glycerate <=> 2-Phospho-D-glycerate. 2-Phospho-D-glycerate <=> 3-Phospho-D-glycerate (R01518, EC 5.4.2.11). Catalysed by 2,3-bisphosphoglycerate-dependent phosphoglycerate mutase: gpmA (AXE84_03535).
Step 9: 2-Phospho-D-glycerate <=> Phosphoenolpyruvate. 2-Phospho-D-glycerate <=> Phosphoenolpyruvate + H2O (R00658, EC 4.2.1.11). Catalysed by enolase 1/2/3: eno (AXE84_06535).
Step 10: Phosphoenolpyruvate <=> Pyruvate. ATP + Pyruvate <=> ADP + Phosphoenolpyruvate (R00200, EC 2.7.1.40). Catalysed by pyruvate kinase: AXE84_11420.

Reaction sequence 6:
Step 1: 5-Phospho-alpha-D-ribose 1-diphosphate <=> 1-(5-Phospho-D-ribosyl)-ATP. 1-(5-Phospho-D-ribosyl)-ATP + Diphosphate <=> ATP + 5-Phospho-alpha-D-ribose 1-diphosphate (R01071, EC 2.4.2.17). Catalysed by ATP phosphoribosyltransferase: AXE84_10990.
Step 2: 1-(5-Phospho-D-ribosyl)-ATP <=> Phosphoribosyl-AMP. 1-(5-Phospho-D-ribosyl)-ATP + H2O <=> Phosphoribosyl-AMP + Diphosphate (R04035, EC 3.6.1.31). Catalysed by phosphoribosyl-ATP pyrophosphohydrolase: hisE (AXE84_10995).
Step 3: Phosphoribosyl-AMP <=> 5-(5-Phospho-D-ribosylaminoformimino)-1-(5-phosphoribosyl)-imidazole-4-carboxamide. Phosphoribosyl-AMP + H2O <=> 5-(5-Phospho-D-ribosylaminoformimino)-1-(5-phosphoribosyl)-imidazole-4-carboxamide (R04037, EC 3.5.4.19). Catalysed by phosphoribosyl-AMP cyclohydrolase: AXE84_11435.
Step 4: 5-(5-Phospho-D-ribosylaminoformimino)-1-(5-phosphoribosyl)-imidazole-4-carboxamide <=> N-(5'-Phospho-D-1'-ribulosylformimino)-5-amino-1-(5''-phospho-D-ribosyl)-4-imidazolecarboxamide (R04640, EC 5.3.1.16). Catalysed by phosphoribosyl isomerase A: AXE84_09780.
Step 5: N-(5'-Phospho-D-1'-ribulosylformimino)-5-amino-1-(5''-phospho-D-ribosyl)-4-imidazolecarboxamide <=> D-erythro-1-(Imidazol-4-yl)glycerol 3-phosphate. N-(5'-Phospho-D-1'-ribulosylformimino)-5-amino-1-(5''-phospho-D-ribosyl)-4-imidazolecarboxamide + L-Glutamine <=> D-erythro-1-(Imidazol-4-yl)glycerol 3-phosphate + 1-(5'-Phosphoribosyl)-5-amino-4-imidazolecarboxamide + L-Glutamate (R04558, EC 4.3.2.10). Catalysed by imidazole glycerol-phosphate synthase subunit HisF: AXE84_11450; imidazole glycerol-phosphate synthase subunit HisH: AXE84_09775.
Step 6: D-erythro-1-(Imidazol-4-yl)glycerol 3-phosphate <=> 3-(Imidazol-4-yl)-2-oxopropyl phosphate. D-erythro-1-(Imidazol-4-yl)glycerol 3-phosphate <=> 3-(Imidazol-4-yl)-2-oxopropyl phosphate + H2O (R03457, EC 4.2.1.19). Catalysed by imidazoleglycerol-phosphate dehydratase: AXE84_09760.
Step 7: 3-(Imidazol-4-yl)-2-oxopropyl phosphate <=> L-Histidinol phosphate. L-Histidinol phosphate + 2-Oxoglutarate <=> 3-(Imidazol-4-yl)-2-oxopropyl phosphate + L-Glutamate (R03243, EC 2.6.1.9). Catalysed by histidinol-phosphate aminotransferase: AXE84_04380, AXE84_09755.
Step 8: L-Histidinol phosphate <=> L-Histidinol. L-Histidinol phosphate + H2O <=> L-Histidinol + Orthophosphate (R03013, EC 3.1.3.15). Catalysed by histidinol-phosphatase: AXE84_08120.
Step 9: L-Histidinol <=> L-Histidinal. L-Histidinol + NAD+ <=> L-Histidinal + NADH + H+ (R03012, EC 1.1.1.23). Catalysed by histidinol dehydrogenase: AXE84_09710.
Step 10: L-Histidinal <=> L-Histidine. L-Histidinal + H2O + NAD+ <=> L-Histidine + NADH + H+ (R01163, EC 1.1.1.23). Catalysed by histidinol dehydrogenase: AXE84_09710.

Reaction sequence 7 (genes listed for only part of it):
Step 1: L-Aspartate <=> 4-Phospho-L-aspartate. ATP + L-Aspartate <=> ADP + 4-Phospho-L-aspartate (R00480, EC 2.7.2.4). Catalysed by aspartate kinase: AXE84_04035.
Step 2: 4-Phospho-L-aspartate <=> L-Aspartate 4-semialdehyde. L-Aspartate 4-semialdehyde + Orthophosphate + NADP+ <=> 4-Phospho-L-aspartate + NADPH + H+ (R02291, EC 1.2.1.11). Catalysed by aspartate-semialdehyde dehydrogenase: AXE84_04030.
Step 3: L-Aspartate 4-semialdehyde <=> L-Homoserine. L-Homoserine + NAD+ <=> L-Aspartate 4-semialdehyde + NADH + H+ (R01773, EC 1.1.1.3). Catalysed by homoserine dehydrogenase: AXE84_08350. Alternatively: L-Homoserine + NADP+ <=> L-Aspartate 4-semialdehyde + NADPH + H+ (R01775, EC 1.1.1.3). Catalysed by homoserine dehydrogenase: AXE84_08350.
Step 4: L-Homoserine <=> O-Succinyl-L-homoserine. Succinyl-CoA + L-Homoserine <=> CoA + O-Succinyl-L-homoserine (R01777, EC 2.3.1.46). Catalysed by homoserine O-acetyltransferase/O-succinyltransferase: AXE84_02815.
Step 5: O-Succinyl-L-homoserine <=> L-Cystathionine. O-Succinyl-L-homoserine + L-Cysteine <=> L-Cystathionine + Succinate (R03260, EC 2.5.1.48). Catalysed by cystathionine gamma-synthase: AXE84_04560.
Step 6: From the product of step 3: L-Homoserine <=> O-Phospho-L-homoserine. ATP + L-Homoserine <=> ADP + O-Phospho-L-homoserine (R01771, EC 2.7.1.39). Catalysed by homoserine kinase: AXE84_08355.
Step 7: O-Phospho-L-homoserine <=> L-Cystathionine. Reaction R13363. No gene is listed for this step.
Step 8: L-Cystathionine <=> L-Homocysteine. L-Cystathionine + H2O <=> L-Homocysteine + Ammonia + Pyruvate (R01286, EC 4.4.1.13). Catalysed by cysteine-S-conjugate beta-lyase: AXE84_04555.
Step 9: L-Homocysteine <=> L-Methionine. 5-Methyltetrahydropteroyltri-L-glutamate + L-Homocysteine <=> Tetrahydropteroyltri-L-glutamate + L-Methionine (R04405, EC 2.1.1.14). Catalysed by 5-methyltetrahydropteroyltriglutamate--homocysteine methyltransferase: AXE84_09705.

Reaction sequence 8:
Step 1: D-Glyceraldehyde 3-phosphate + Pyruvate <=> 1-Deoxy-D-xylulose 5-phosphate. Pyruvate + D-Glyceraldehyde 3-phosphate <=> 1-Deoxy-D-xylulose 5-phosphate + CO2 (R05636, EC 2.2.1.7). Catalysed by 1-deoxy-D-xylulose-5-phosphate synthase: AXE84_10480.
Step 2: 1-Deoxy-D-xylulose 5-phosphate <=> 2-C-Methyl-D-erythritol 4-phosphate. 2-C-Methyl-D-erythritol 4-phosphate + NADP+ <=> 1-Deoxy-D-xylulose 5-phosphate + NADPH + H+ (R05688, EC 1.1.1.267). Catalysed by 1-deoxy-D-xylulose-5-phosphate reductoisomerase: AXE84_09350.
Step 3: 2-C-Methyl-D-erythritol 4-phosphate <=> 4-(Cytidine 5'-diphospho)-2-C-methyl-D-erythritol. 2-C-Methyl-D-erythritol 4-phosphate + CTP <=> 4-(Cytidine 5'-diphospho)-2-C-methyl-D-erythritol + Diphosphate (R05633, EC 2.7.7.60). Catalysed by 2-C-methyl-D-erythritol 4-phosphate cytidylyltransferase: AXE84_03510.
Step 4: 4-(Cytidine 5'-diphospho)-2-C-methyl-D-erythritol <=> 2-Phospho-4-(cytidine 5'-diphospho)-2-C-methyl-D-erythritol. 4-(Cytidine 5'-diphospho)-2-C-methyl-D-erythritol + ATP <=> 2-Phospho-4-(cytidine 5'-diphospho)-2-C-methyl-D-erythritol + ADP (R05634, EC 2.7.1.148). Catalysed by 4-diphosphocytidyl-2-C-methyl-D-erythritol kinase: AXE84_06330.
Step 5: 2-Phospho-4-(cytidine 5'-diphospho)-2-C-methyl-D-erythritol <=> 2-C-Methyl-D-erythritol 2,4-cyclodiphosphate. 2-Phospho-4-(cytidine 5'-diphospho)-2-C-methyl-D-erythritol <=> 2-C-Methyl-D-erythritol 2,4-cyclodiphosphate + CMP (R05637, EC 4.6.1.12). Catalysed by 2-C-methyl-D-erythritol 2,4-cyclodiphosphate synthase: AXE84_06010.
Step 6: 2-C-Methyl-D-erythritol 2,4-cyclodiphosphate <=> 1-Hydroxy-2-methyl-2-butenyl 4-diphosphate. 2-C-Methyl-D-erythritol 2,4-cyclodiphosphate + 2 Reduced ferredoxin <=> 1-Hydroxy-2-methyl-2-butenyl 4-diphosphate + H2O + 2 Oxidized ferredoxin (R08689, EC 1.17.7.1). Catalysed by (E)-4-hydroxy-3-methylbut-2-enyl-diphosphate synthase: AXE84_09360. Alternatively: 1-Hydroxy-2-methyl-2-butenyl 4-diphosphate + H2O + Oxidized flavodoxin <=> 2-C-Methyl-D-erythritol 2,4-cyclodiphosphate + Reduced flavodoxin (R10859, EC 1.17.7.3). Catalysed by (E)-4-hydroxy-3-methylbut-2-enyl-diphosphate synthase: AXE84_09360.
Step 7: 1-Hydroxy-2-methyl-2-butenyl 4-diphosphate <=> Isopentenyl diphosphate. 1-Hydroxy-2-methyl-2-butenyl 4-diphosphate + 2 Reduced ferredoxin + 2 H+ <=> Isopentenyl diphosphate + 2 Oxidized ferredoxin + H2O (R05884, EC 1.17.7.4). Catalysed by 4-hydroxy-3-methylbut-2-en-1-yl diphosphate reductase: AXE84_02915.
Step 8: Isopentenyl diphosphate <=> Dimethylallyl diphosphate (R01123, EC 5.3.3.2). Catalysed by isopentenyl-diphosphate Delta-isomerase: AXE84_09380.

Reaction sequence 9:
Step 1: ADP <=> dADP. dADP + Thioredoxin disulfide + H2O <=> Thioredoxin + ADP (R02017, EC 1.17.4.1). Catalysed by ribonucleoside-diphosphate reductase alpha chain: AXE84_04760; ribonucleoside-diphosphate reductase beta chain: AXE84_04715.
Step 2: dADP <=> dATP. ATP + dADP <=> ADP + dATP (R01137, EC 2.7.4.6). Catalysed by nucleoside-diphosphate kinase: AXE84_09145.
Step 3: New starting compound: GDP <=> dGDP. dGDP + Thioredoxin disulfide + H2O <=> GDP + Thioredoxin (R02019, EC 1.17.4.1). Catalysed by ribonucleoside-diphosphate reductase alpha chain: AXE84_04760; ribonucleoside-diphosphate reductase beta chain: AXE84_04715.
Step 4: dGDP <=> dGTP. ATP + dGDP <=> ADP + dGTP (R01857, EC 2.7.4.6). Catalysed by nucleoside-diphosphate kinase: AXE84_09145.
Step 5: New starting compound: CDP <=> dCDP. dCDP + Thioredoxin disulfide + H2O <=> Thioredoxin + CDP (R02024, EC 1.17.4.1). Catalysed by ribonucleoside-diphosphate reductase alpha chain: AXE84_04760; ribonucleoside-diphosphate reductase beta chain: AXE84_04715.
Step 6: dCDP <=> dCTP. ATP + dCDP <=> ADP + dCTP (R02326, EC 2.7.4.6). Catalysed by nucleoside-diphosphate kinase: AXE84_09145.
Step 7: New starting compound: UDP <=> dUDP. dUDP + Thioredoxin disulfide + H2O <=> Thioredoxin + UDP (R02018, EC 1.17.4.1). Catalysed by ribonucleoside-diphosphate reductase alpha chain: AXE84_04760; ribonucleoside-diphosphate reductase beta chain: AXE84_04715.
Step 8: dUDP <=> dUTP. ATP + dUDP <=> ADP + dUTP (R02331, EC 2.7.4.6). Catalysed by nucleoside-diphosphate kinase: AXE84_09145.

Reaction sequence 10:
Step 1: L-Aspartate <=> 4-Phospho-L-aspartate. Reaction R00480 (AXE84_04035), as in step 1 of reaction sequence 7.
Step 2: 4-Phospho-L-aspartate <=> L-Aspartate 4-semialdehyde. Reaction R02291 (AXE84_04030), as in step 2 of reaction sequence 7.
Step 3: L-Aspartate 4-semialdehyde <=> (2S,4S)-4-Hydroxy-2,3,4,5-tetrahydrodipicolinate. L-Aspartate 4-semialdehyde + Pyruvate <=> (2S,4S)-4-Hydroxy-2,3,4,5-tetrahydrodipicolinate + H2O (R10147, EC 4.3.3.7). Catalysed by 4-hydroxy-tetrahydrodipicolinate synthase: AXE84_00650, AXE84_09525.
Step 4: (2S,4S)-4-Hydroxy-2,3,4,5-tetrahydrodipicolinate <=> 2,3,4,5-Tetrahydrodipicolinate. 2,3,4,5-Tetrahydrodipicolinate + NAD+ + H2O <=> (2S,4S)-4-Hydroxy-2,3,4,5-tetrahydrodipicolinate + NADH + H+ (R04198, EC 1.17.1.8). Catalysed by 4-hydroxy-tetrahydrodipicolinate reductase: AXE84_09515. Alternatively: 2,3,4,5-Tetrahydrodipicolinate + NADP+ + H2O <=> (2S,4S)-4-Hydroxy-2,3,4,5-tetrahydrodipicolinate + NADPH + H+ (R04199, EC 1.17.1.8). Catalysed by 4-hydroxy-tetrahydrodipicolinate reductase: AXE84_09515.
Step 5: 2,3,4,5-Tetrahydrodipicolinate <=> L-2-Amino-6-oxoheptanedioate. L-2-Amino-6-oxoheptanedioate <=> 2,3,4,5-Tetrahydrodipicolinate + H2O (R04336). Non-enzymatic.
Step 6: L-2-Amino-6-oxoheptanedioate <=> meso-2,6-Diaminoheptanedioate. meso-2,6-Diaminoheptanedioate + NADP+ + H2O <=> L-2-Amino-6-oxoheptanedioate + Ammonia + NADPH + H+ (R02755, EC 1.4.1.16). Catalysed by diaminopimelate dehydrogenase: AXE84_06435.
Step 7: meso-2,6-Diaminoheptanedioate <=> L-Lysine. meso-2,6-Diaminoheptanedioate <=> L-Lysine + CO2 (R00451, EC 4.1.1.20). Catalysed by diaminopimelate decarboxylase: AXE84_08340.

Reaction sequence 11:
Step 1: D-Fructose 6-phosphate <=> D-Glucosamine 6-phosphate. L-Glutamine + D-Fructose 6-phosphate <=> L-Glutamate + D-Glucosamine 6-phosphate (R00768, EC 2.6.1.16). Catalysed by glutamine---fructose-6-phosphate transaminase (isomerizing): AXE84_01935.
Step 2: D-Glucosamine 6-phosphate <=> alpha-D-Glucosamine 1-phosphate. alpha-D-Glucosamine 1-phosphate <=> D-Glucosamine 6-phosphate (R02060, EC 5.4.2.10). Catalysed by phosphoglucosamine mutase: AXE84_01970.
Step 3: alpha-D-Glucosamine 1-phosphate <=> N-Acetyl-alpha-D-glucosamine 1-phosphate. Acetyl-CoA + alpha-D-Glucosamine 1-phosphate <=> CoA + N-Acetyl-alpha-D-glucosamine 1-phosphate (R05332, EC 2.3.1.157). Catalysed by bifunctional UDP-N-acetylglucosamine pyrophosphorylase / glucosamine-1-phosphate N-acetyltransferase: AXE84_06485.
Step 4: N-Acetyl-alpha-D-glucosamine 1-phosphate <=> UDP-N-acetyl-alpha-D-glucosamine. UTP + N-Acetyl-alpha-D-glucosamine 1-phosphate <=> Diphosphate + UDP-N-acetyl-alpha-D-glucosamine (R00416, EC 2.7.7.23). Catalysed by bifunctional UDP-N-acetylglucosamine pyrophosphorylase / glucosamine-1-phosphate N-acetyltransferase: AXE84_06485.
Step 5: UDP-N-acetyl-alpha-D-glucosamine <=> UDP-N-acetyl-3-(1-carboxyvinyl)-D-glucosamine. Phosphoenolpyruvate + UDP-N-acetyl-alpha-D-glucosamine <=> UDP-N-acetyl-3-(1-carboxyvinyl)-D-glucosamine + Orthophosphate (R00660, EC 2.5.1.7). Catalysed by UDP-N-acetylglucosamine 1-carboxyvinyltransferase: AXE84_00230.

Name of this pathway: Metabolic pathways - Actinomyces oris
KEGG pathway aos01100
Class: Pathway map
